One subsystem of mbry_add_from_modelseed (xinlia/BuildGEM), a genome-scale metabolic model of Methylocystis bryophila: 12 reactions.
The model file names no subsystems; reactions are grouped by the subsystem or pathway that their identifiers have in BiGG, VMH, KEGG or MetaCyc, so a group may be only a fragment of its pathway.

reaction | equation | compartment | EC | gene rule | PMID
beta-D-Glucose-6-phosphate:NADP+ 1-oxoreductase | NADP + beta-D-Glucose 6-phosphate => NADPH + H+ + 6-phospho-D-glucono-1-5-lactone | cytosol | 1.1.1.49 | - | -
6-Phospho-D-glucono-1,5-lactone lactonohydrolase | 6-phospho-D-glucono-1-5-lactone + H2O => H+ + 6-Phospho-D-gluconate | cytosol | 3.1.1.31 | - | -
6-Phospho-D-gluconate:NADP+ 2-oxidoreductase (decarboxylating) | 6-Phospho-D-gluconate + NADP => NADPH + CO2 + D-Ribulose5-phosphate | cytosol | 1.1.1.351, 1.1.1.44 | - | -
D-ribose-5-phosphate aldose-ketose-isomerase | ribose-5-phosphate <=> D-Ribulose5-phosphate | cytosol | 5.3.1.6 | - | -
D-Ribulose-5-phosphate 3-epimerase | D-Ribulose5-phosphate <=> D-Xylulose5-phosphate | cytosol | 5.1.3.1 | - | -
Sedoheptulose-7-phosphate:D-glyceraldehyde-3-phosphate glycolaldehyde transferase | Sedoheptulose7-phosphate + Glyceraldehyde3-phosphate <=> D-Xylulose5-phosphate + ribose-5-phosphate | cytosol | 2.2.1.1 | - | -
ATP:D-ribose-5-phosphate diphosphotransferase | ribose-5-phosphate + ATP <=> PRPP + AMP + H+ | cytosol | 2.7.6.1 | - | -
D-Ribose 1,5-phosphomutase | Ribose 1-phosphate <=> ribose-5-phosphate | cytosol | 5.4.2.2, 5.4.2.7 | - | -
beta-D-Fructose 6-phosphate:D-glyceraldehyde-3-phosphate glycolaldehyde transferase | Glyceraldehyde3-phosphate + 6-O-phosphonato-beta-D-fructofuranose <=> D-Erythrose4-phosphate + D-Xylulose5-phosphate | cytosol | 2.2.1.1 | - | -
D-Xylulose 5-phosphate D-glyceraldehyde-3-phosphate-lyase (adding phosphate; acetyl-phosphate-forming) | Phosphate + D-Xylulose5-phosphate => Acetylphosphate + H2O + Glyceraldehyde3-phosphate | cytosol | 4.1.2.22, 4.1.2.9 | - | -
TRANSALDOL-RXN | Glyceraldehyde3-phosphate + Sedoheptulose7-phosphate <=> D-Erythrose4-phosphate + 6-O-phosphonato-beta-D-fructofuranose | cytosol | 2.2.1.2 | - | -
ATP:(R)-glycerate 2-phosphotransferase | Glycerate + ATP => ADP + H+ + 2-Phospho-D-glycerate | cytosol | 2.7.1.-, 2.7.1.165, 2.7.1.31 | - | -

Subsystem: Pentose phosphate pathway